D-Arginine and D-ornithine metabolism in Alistipes timonensis (metagenomic species pangenome msp_0429)
Subsystem of Gut microbiome atlas model msp_0429, a genome-scale metabolic model of Alistipes timonensis (metagenomic species pangenome msp_0429). It holds 3 reactions.
The model file names no subsystems; reactions are grouped by the subsystem or pathway that their identifiers have in BiGG, VMH, KEGG or MetaCyc, so a group may be only a fragment of its pathway.

1. D-threo-2,4-diaminopentanoate:NADP+ oxidoreductase(phosphorylating) (rxn02931), EC 1.2.1.12, 1.4.1.12
   H2O + NADP + 2,4-Diaminopentanoate <-> NADPH + NH3 + H+ + 2-Amino-4-oxopentanoate  (cytosol)

2. D-Ornithine:2-oxoglutarate aminotransferase (rxn06168), EC 2.6.1.21
   D-Ornithine + 2-Oxo acid <-> H+ + 2-Oxo-5-aminovalerate + D-Amino acid  (cytosol)

3. D-Arginine:2-oxoglutarate aminotransferase (rxn06281), EC 2.6.1.21
   D-Arginine + 2-Oxo acid <-> H+ + 2-Oxo-5-guanidinopentanoate + D-Amino acid  (cytosol)